One subsystem of bsubtilis (hollowjellyfish0405/GEM-Analysis-gapseq-AlphaGEM-Zebrafish), a genome-scale metabolic model of an organism or community that the file does not name: 10 reactions and 5 genes.

reaction | equation | compartment | EC | gene rule | PMID
D-glucose-6-phosphate aldose-ketose-isomerase | D-glucose-6-phosphate ⇌ D-fructose-6-phosphate | cytosol | 5.3.1.9 | sp_P80860_P80860 | -
beta-D-Glucose 6-phosphate ketol-isomerase | beta-D-Glucose 6-phosphate ⇌ D-fructose-6-phosphate | cytosol | 5.3.1.9 | sp_P80860_P80860 | -
D-arabino-hex-3-ulose-6-phosphate isomerase | D-arabino-6-Phospho-hex-3-ulose ⇌ D-fructose-6-phosphate | cytosol | 5.3.1.27 | sp_P42404_P42404 | -
D-glucose-6-phosphate:NADP+ 1-oxidoreductase | NADP + D-glucose-6-phosphate ⇌ H+ + NADPH + 6-phospho-D-glucono-1-5-lactone | cytosol | 1.1.1.49 | sp_P54547_P54547 | -
6-Phospho-D-glucono-1,5-lactone lactonohydrolase | H2O + 6-phospho-D-glucono-1-5-lactone → H+ + 6-Phospho-D-gluconate | cytosol | 3.1.1.31 | sp_O34499_O34499 | -
beta-D-Glucose-6-phosphate:NADP+ 1-oxoreductase | NADP + beta-D-Glucose 6-phosphate ⇌ H+ + NADPH + 6-phospho-D-glucono-1-5-lactone | cytosol | 1.1.1.49 | sp_P54547_P54547 | -
D-glucose-6-phosphate:NADP+ 1-oxidoreductase | NADP + 6-O-phosphonato-alpha-D-glucopyranose ⇌ H+ + NADPH + 6-phospho-D-glucono-1-5-lactone | cytosol | 1.1.1.49 | sp_P54547_P54547 | -
alpha-D-Glucose 6-phosphate ketol-isomerase | D-glucose-6-phosphate ⇌ beta-D-Glucose 6-phosphate | cytosol | 5.3.1.9 | sp_P80860_P80860 | -
D-arabino-hex-3-ulose-6-phosphate formaldehyde-lyase (D-ribulose-5-phosphate-forming) | Formaldehyde + D-Ribulose5-phosphate ⇌ D-arabino-6-Phospho-hex-3-ulose | cytosol | 4.1.2.43 | sp_P42405_P42405 | -
alpha-D-Glucose 6-phosphate ketol-isomerase | 6-O-phosphonato-alpha-D-glucopyranose ⇌ 6-O-phosphonato-beta-D-fructofuranose | cytosol | 5.3.1.9 | sp_P80860_P80860 | -

Genes: sp_P80860_P80860, sp_P54547_P54547, sp_O34499_O34499, sp_P42405_P42405, sp_P42404_P42404

Subsystem: formaldehyde oxidation I